Cardiolipin Biosynthesis CL(10:0/14:0/16:1(9Z)/30:0) (PW004130)

Organism: Saccharomyces cerevisiae S288C
Source: YMDB

Reactions of these enzymes among the pathway's metabolites
1. PA(10:0/14:0) + Hydrogen Ion + Cytidine triphosphate => Pyrophosphate + CDP-DG(10:0/14:0); enzyme: Phosphatidate cytidylyltransferase (CDS1), Phosphatidate cytidylyltransferase, mitochondrial (TAM41)
2. CDP-DG(10:0/14:0) + Glycerol 3-phosphate => PGP(16:0/16:0) + Hydrogen Ion + Cytidine monophosphate; enzyme: CDP-diacylglycerol--glycerol-3-phosphate 3-phosphatidyltransferase (PGS1)
3. PGP(16:0/16:0) + water => phosphate + PG(16:0/16:0); enzyme: Phosphatidylglycerophosphatase GEP4, mitochondrial (GEP4)
4. PG(16:0/16:0) + CDP-DG(16:1(9Z)/30:0) => Cytidine monophosphate + Hydrogen Ion + CL(10:0/14:0/16:1(9Z)/30:0); enzyme: Cardiolipin synthase (CRD1)
5. CL(10:0/14:0/16:1(9Z)/30:0) => 1-MLCL(0:0/10:0/14:0/16:1(9Z)); enzyme: Cld1p (N1P9W4)
6. 2-MLCL(10:0/14:0/16:1(9Z)/0:0) => CL(10:0/14:0/16:1(9Z)/30:0); enzyme: Taz1p (N1NWI7)

Proteins
Probable 1-acyl-sn-glycerol-3-phosphate acyltransferase (SLC1, YDL052C, P33333); Glycerol-3-phosphate O-acyltransferase 1 (GPT1, YBL011W, P32784); Glycerol-3-phosphate O-acyltransferase 2 (GPT2, YKR067W, P36148); Lysophospholipid acyltransferase (ALE1, YOR175C, Q08548); CDP-diacylglycerol--glycerol-3-phosphate 3-phosphatidyltransferase (PGS1, YCL004W, P25578); Phosphatidate cytidylyltransferase (CDS1, YBR029C, P38221); Cardiolipin synthase (CRD1, YDL142C, Q07560); Lipase 5 (TGL5, YOR081C, Q12043); Lipase 4 (TGL4, YKR089C, P36165); Phosphatidylglycerophosphatase GEP4, mitochondrial (GEP4, YHR100C, P38812); Taz1p (N1NWI7); Cld1p (N1P9W4); Mitochondrial distribution and morphology protein 35 (MDM35, YKL053C-A, O60200); Mitochondrial distribution and morphology protein 10 (MDM10, YAL010C, P18409); Maintenance of mitochondrial morphology protein 1 (MMM1, YLL006W, P41800); Mitochondrial distribution and morphology protein 34 (MDM34, YGL219C, P53083); Phosphatidate cytidylyltransferase, mitochondrial (TAM41, YGR046W, P53230); Protein UPS1, mitochondrial (UPS1, YLR193C, Q05776); Lysophosphatidic acid:oleoyl-CoA acyltransferase 1 (LOA1, YPR139C, Q06508); Mitochondrial distribution and morphology protein 12 (MDM12, YOL009C, Q92328)

Metabolites
Coenzyme A; Glycerol 3-phosphate; Pyrophosphate; LPA(16:0/0:0); Cytidine triphosphate; Palmityl-CoA; Dihydroxyacetone phosphate; Cytidine monophosphate; NADPH; NADP; hexadec-2-enoyl-CoA; palmitoyl-CoA; hydron; water; phosphate; PA(16:0/16:1(9Z)); CL(10:0/14:0/16:1(9Z)/30:0); 1-MLCL(0:0/10:0/14:0/16:1(9Z)); 2-MLCL(10:0/14:0/16:1(9Z)/0:0); CDP-DG(10:0/14:0); CDP-DG(16:1(9Z)/30:0); PA(10:0/14:0); PGP(16:0/16:0); PG(16:0/16:0); Glycerone phosphate